One subsystem of EMBL GEMs Lactobacillus saerimneri DSM 16049, a genome-scale metabolic model of Lactobacillus saerimneri DSM 16049: 7 reactions and 3 genes.
The model file names no subsystems; reactions are grouped by the subsystem or pathway that their identifiers have in BiGG, VMH, KEGG or MetaCyc, so a group may be only a fragment of its pathway.

reaction | equation | compartment | EC | gene rule | PMID
3  nucleotidase  3  AMP | H2O + 3'-AMP => Adenosine + Phosphate | cytosol | 3.1.3.6 | WP_027827207.1 | -
Deoxycytidine kinase | ATP + Deoxycytidine => ADP + DCMP + H+ | cytosol | 2.7.1.145, 2.7.1.213, 2.7.1.74 | WP_027826348.1 | -
NAD kinase  GTP | GTP + Nicotinamide adenine dinucleotide => GDP + H+ + Nicotinamide adenine dinucleotide phosphate | cytosol | 2.7.1.23 | WP_027827066.1 | -
NAD kinase  dATP | DATP + Nicotinamide adenine dinucleotide => DADP + H+ + Nicotinamide adenine dinucleotide phosphate | cytosol | 2.7.1.23 | WP_027827066.1 | -
NAD kinase  dGTP | DGTP + Nicotinamide adenine dinucleotide => DGDP + H+ + Nicotinamide adenine dinucleotide phosphate | cytosol | 2.7.1.23 | WP_027827066.1 | -
NAD kinase  dCTP | DCTP + Nicotinamide adenine dinucleotide => DCDP + H+ + Nicotinamide adenine dinucleotide phosphate | cytosol | 2.7.1.23 | WP_027827066.1 | -
NAD kinase  dTTP | DTTP + Nicotinamide adenine dinucleotide => DTDP + H+ + Nicotinamide adenine dinucleotide phosphate | cytosol | 2.7.1.23 | WP_027827066.1 | -

Genes: WP_027827207.1, WP_027826348.1, WP_027827066.1

Subsystem: Nucleotides and nucleic acids